Pentose and glucuronate interconversions in [Clostridium] hylemonae (metagenomic species pangenome msp_1525)
Subsystem of Gut microbiome atlas model msp_1525, a genome-scale metabolic model of [Clostridium] hylemonae (metagenomic species pangenome msp_1525). It holds 16 reactions.
The model file names no subsystems; reactions are grouped by the subsystem or pathway that their identifiers have in BiGG, VMH, KEGG or MetaCyc, so a group may be only a fragment of its pathway.

1. 2,5-dioxopentanoate:NADP+ 5-oxidoreductase (rxn00196), EC 1.2.1.26
   H2O + NADP + 2,5-Dioxopentanoate -> NADPH + 2-Oxoglutarate + 2 H+  (cytosol)

2. UDPglucose:NAD+ oxidoreductase (rxn00211), EC 1.1.1.22
   H2O + 2 NAD + UDP-glucose -> 2 NADH + 3 H+ + UDPglucuronate  (cytosol)

3. D-xylose:NAD+ 1-oxidoreductase (rxn01041), EC 1.1.1.175, 1.1.1.121
   NAD + Xylose <-> NADH + H+ + D-Xylonolactone  (cytosol)

4. D-xylose:NADP+ 1-oxidoreductase (rxn01042), EC 1.1.1.179
   NADP + Xylose <-> NADPH + H+ + D-Xylonolactone  (cytosol)

5. D-Ribitol-5-phosphate:NADP+ 2-oxidoreductase (rxn01113), EC 1.1.1.137
   NADP + Ribitol 5-phosphate <-> NADPH + H+ + D-Ribulose5-phosphate  (cytosol)

6. 2-Dehydro-3-deoxy-D-gluconate:NAD+ 5-oxidoreductase (rxn01124), EC 1.1.1.125, 1.1.1.127
   NADH + H+ + 2,5-Diketo-3-deoxy-D-gluconate -> NAD + 2-keto-3-deoxygluconate  (cytosol)

7. ATP:D-xylulose 5-phosphotransferase (rxn01199), EC 2.7.1.17
   ATP + D-Lyxulose -> ADP + D-Xylulose5-phosphate  (cytosol)

8. L-ribulose-5-phosphate 4-epimerase (rxn04082), EC 5.1.3.4
   L-ribulose-5-phosphate <-> D-Xylulose5-phosphate  (cytosol)

9. ATP:L-xylulose 5-phosphotransferase (rxn01389), EC 2.7.1.53
   ATP + L-Lyxulose -> ADP + L-Xylulose 5-phosphate  (cytosol)

10. ATP:L-rhamnulose 1-phosphotransferase (rxn01390), EC 2.7.1.5
   ATP + L-Lyxulose <-> ADP + L-Xylulose 1-phosphate  (cytosol)

11. L-Xylulose 1-phosphate lactaldehyde-lyase (rxn01308), EC 4.1.2.19
   L-Xylulose 1-phosphate -> Glycerone-phosphate + Glycolaldehyde  (cytosol)

12. D-mannonate hydro-lyase (rxn03885), EC 4.2.1.8
   D-Mannonate -> H2O + 2-keto-3-deoxygluconate  (cytosol)

13. ATP:3-dehydro-L-gulonate 6-phosphotransferase (rxn04930), EC 2.7.1.53
   ATP + 3-Dehydro-L-gulonate -> ADP + 3-keto-L-gulonate-6-phosphate  (cytosol)

14. D-arabinitol:NADP+ oxidoreductase (rxn04941), EC 1.1.1.287
   NADPH + H+ + D-Lyxulose -> NADP + D-Lyxitol  (cytosol)

15. D-arabinitol:NADP+ oxidoreductase (rxn04942), EC 1.1.1.287
   NADP + D-Lyxitol <-> NADPH + H+ + D-Ribulose  (cytosol)

16. beta-D-Glucuronoside glucuronosohydrolase (rxn06005), EC 3.2.1.31
   H2O + Glucuronide -> Alcohol + Glucuronate  (cytosol)